# Cardiolipin Biosynthesis CL(12:0/i-12:0/a-13:0/a-15:0) (SMP0267237)

Organism: Mus musculus
Category: Metabolite Pathway / Metabolic

## Summary
Cardiolipin (CL) is an important component of the inner mitochondrial membrane where it constitutes about 20% of the total lipid composition. It is essential for the optimal function of numerous enzymes that are involved in mitochondrial energy metabolism (Wikipedia). Cardiolipin biosynthesis occurs mainly in the mitochondria, but there also exists an alternative synthesis route for CDP-diacylglycerol that takes place in the endoplasmic reticulum. This second route may supplement this pathway. All membrane-localized enzymes are coloured dark green in the image. First, dihydroxyacetone phosphate (or glycerone phosphate) from glycolysis is used by the cytosolic enzyme glycerol-3-phosphate dehydrogenase [NAD(+)] to synthesize sn-glycerol 3-phosphate. Second, the mitochondrial outer membrane enzyme glycerol-3-phosphate acyltransferase esterifies an acyl-group to the sn-1 position of sn-glycerol 3-phosphate to form 1-acyl-sn-glycerol 3-phosphate (lysophosphatidic acid or LPA). Third, the enzyme 1-acyl-sn-glycerol-3-phosphate acyltransferase converts LPA into phosphatidic acid (PA or 1,2-diacyl-sn-glycerol 3-phosphate) by esterifying an acyl-group to the sn-2 position of the glycerol backbone. PA is then transferred to the inner mitochondrial membrane to continue cardiolipin synthesis. Fourth, magnesium-dependent phosphatidate cytidylyltransferase catalyzes the conversion of PA into CDP-diacylglycerol. Fifth, CDP-diacylglycerol--glycerol-3-phosphate 3-phosphatidyltransferase synthesizes phosphatidylglycerophosphate (PGP). Sixth, phosphatidylglycerophosphatase and protein-tyrosine phosphatase dephosphorylates PGP to form phosphatidylglycerol (PG). Last, cardiolipin synthase catalyzes the synthesis of cardiolipin by transferring a phosphatidyl group from a second CDP-diacylglycerol to PG. It requires a divalent metal cation cofactor.

## Reactions among these elements
1. Dihydroxyacetone phosphate + NADH => Glycerol 3-phosphate + NAD; enzyme: Glycerol-3-phosphate dehydrogenase [NAD(+)], cytoplasmic (Gpd1)
2. Lauroyl-CoA + Glycerol 3-phosphate => Coenzyme A + LysoPA(12:0/0:0); enzyme: Glycerol-3-phosphate acyltransferase (Gpam), glycerol-3-phosphate acyltransferase

## Proteins
Glycerol-3-phosphate dehydrogenase [NAD(+)], cytoplasmic (Gpd1, P13707); Glycerol-3-phosphate dehydrogenase [NAD(+)], cytoplasmic (Gpd1, Q5DTS5); 1-Acyl-sn-glycerol-3-phosphate acyltransferase epsilon (Agpat5, Q9D1E8); 1-acyl-sn-glycerol-3-phosphate acyltransferase epsilon (Agpat5, Q8CGN6); Phosphatidate cytidylyltransferase 2 (Cds2, Q99L43); Phosphatidate cytidylyltransferase 2 (Cds2, Q6NSU1); CDP-diacylglycerol--glycerol-3-phosphate 3-phosphatidyltransferase, mitochondrial (Pgs1, Q8BHF7); CDP-diacylglycerol--glycerol-3-phosphate 3-phosphatidyltransferase, mitochondrial (Pgs1, Q8R4R7); Phosphatidylglycerophosphatase and protein-tyrosine phosphatase 1 (Ptpmt1, Q66GT5); Phosphatidylglycerophosphatase and protein-tyrosine phosphatase 1 (Ptpmt1, Q9D622); Glycerol-3-phosphate acyltransferase; Cardiolipin synthase

## Genes in the diagram
Gpam, Crls1

## Metabolites
CDP-DG(a-13:0/a-15:0); Coenzyme A; Cytidine monophosphate; Cytidine triphosphate; Dihydroxyacetone phosphate; Glycerol 3-phosphate; Hydrogen Ion; Isododecanoyl-CoA; Lauroyl-CoA; LysoPA(12:0/0:0); NAD; NADH; PG(16:0/16:0); Phosphate; Pyrophosphate; Water

## References
PMID 3027100, PMID 3755721, PMID 3015943, PMID 1721057, PMID 16682971, PMID 16141072